Organism: Bos taurus
Category: Metabolite Pathway / Metabolic
Propagated by homology from SMP0015271

## Summary
Phosphatidylethanolamines (PE) are a class of phospholipids that incorporate a phosphoric acid headgroup into a diacylglycerol backbone. They are the second most abundant phospholipid in eukaryotic cell membranes, and contrary to phosphatidylcholine, it is concentrated with phosphatidylserine in the cell membrane's inner leaflet. In the visualization, all enzymes that are dark green in colour are membrane-localized. The first pathway synthesizes phosphatidylethanolamine from ethanolamine via the Kennedy pathway. First, the cytosol-localized enzyme choline/ethanolamine kinase catalyzes the conversion of choline into phosphocholine. Second, choline-phosphate cytidylyltransferase, localized to the endoplasmic reticulum membrane, catalyzes the conversion of phosphocholine to CDP-choline. Last, choline/ethanolaminephosphotransferase catalyzes phosphatidylcholine biosynthesis from CDP-choline. It requires either magnesium or manganese ions as cofactors. Phosphatidylethanolamine is also synthesized from phosphatidylserine at the mitochondrial inner membrane by phosphatidylserine decarboxylase. Phosphatidylserine, itself, is synthesized using a base-exchange reaction with phosphatidylcholine. This reaction is catalyzed by phosphatidylserine synthase which is located in the endoplasmic reticulum membrane.

## Proteins
Phosphatidylserine decarboxylase proenzyme, mitochondrial (PISD, Q58DH2); Ethanolamine-phosphate cytidylyltransferase (PCYT2, Q5EA75); Choline kinase alpha (CHKA, F1MI39); Phosphatidylserine synthase 1 (PTDSS1, Q2KHY9); Ethanolaminephosphotransferase 1 (SELENOI, Q17QM4)

## Metabolites
Adenosine diphosphate; Adenosine triphosphate; CDP-Ethanolamine; Carbon dioxide; Choline; Cytidine monophosphate; Cytidine triphosphate; DG(18:1(9Z)/20:1(11Z)/0:0); Ethanolamine; Hydrogen Ion; L-Serine; O-Phosphoethanolamine; PC(18:1(9Z)/20:1(11Z)); PE(18:1(9Z)/20:1(11Z)); PS(18:1(9Z)/20:1(11Z)); Pyrophosphate

## Steps
1. Ethanolamine + Adenosine triphosphate => Adenosine diphosphate + Hydrogen Ion + O-Phosphoethanolamine; catalysed by Choline kinase alpha (CHKA); EC 2.7.1.82
2. Cytidine triphosphate + O-Phosphoethanolamine => CDP-Ethanolamine + Pyrophosphate; catalysed by Ethanolamine-phosphate cytidylyltransferase (PCYT2); EC 2.7.7.14
3. CDP-Ethanolamine + DG(18:1(9Z)/20:1(11Z)/0:0) => Cytidine monophosphate + PE(18:1(9Z)/20:1(11Z)); catalysed by Ethanolaminephosphotransferase 1 (SELENOI)
4. Transport: PE(18:1(9Z)/20:1(11Z)) [Endoplasmic Reticulum Membrane] => PE(18:1(9Z)/20:1(11Z)) [Mitochondrial Inner Membrane]
5. PC(18:1(9Z)/20:1(11Z)) + L-Serine => Choline + PS(18:1(9Z)/20:1(11Z)); catalysed by Phosphatidylserine synthase 1 (PTDSS1); EC 2.7.8.-
6. Transport: PS(18:1(9Z)/20:1(11Z)) [Endoplasmic Reticulum Membrane] => PS(18:1(9Z)/20:1(11Z)) [Mitochondrial Inner Membrane]
7. PS(18:1(9Z)/20:1(11Z)) => PE(18:1(9Z)/20:1(11Z)) + Carbon dioxide; catalysed by Phosphatidylserine decarboxylase proenzyme, mitochondrial (PISD)

## Linked pathways
Phosphatidylcholine Biosynthesis via PC(18:1(9Z)/20:1(11Z))

## References
PMID 19393038, PMID 16305752, PMID 6859873

Pathway: Phosphatidylethanolamine Biosynthesis PE(18:1(9Z)/20:1(11Z)) (SMP0082422, PW083440)